Fatty acid synthesis in an organism or community that the file does not name
Subsystem of SRR9219888.asm1 (Gibbons-Lab/2021_microbiome_course_data), a genome-scale metabolic model of an organism or community that the file does not name. It holds 4 reactions and 7 genes.
The model file names no subsystems; reactions are grouped by the subsystem or pathway that their identifiers have in BiGG, VMH, KEGG or MetaCyc, so a group may be only a fragment of its pathway.

reaction | equation | compartment | EC | gene rule | PMID
FASC141ACP: Fatty acid biosynthesis (n-C14:1) | Dodecanoyl-ACP (n-C12:0ACP) + 2 H+ + Malonyl-[acyl-carrier protein] + Nicotinamide adenine dinucleotide phosphate - reduced => Acyl carrier protein + CO2 + H2O + Nicotinamide adenine dinucleotide phosphate + Cis-tetradec-7-enoyl-[acyl-carrier protein] (n-C14:1) | cytosol | - | (k141_106_45 and k141_265_49 and k141_265_52) or (k141_106_45 and k141_265_49 and k141_265_51 and k141_265_52) | -
KAS13: B-ketoacyl synthetase (octadecanoate) | Acetyl-CoA + 23 H+ + 8 Malonyl CoA + 16 Nicotinamide adenine dinucleotide phosphate - reduced => 8 CO2 + 9 Coenzyme A + 7 H2O + 16 Nicotinamide adenine dinucleotide phosphate + Octadecanoate (n-C18:0) | cytosol | 2.3.1.41 | (k141_265_49 and k141_265_51 and k141_265_52 and k141_265_53 and k141_293_35) or (k141_106_45 and k141_265_49 and k141_265_51 and k141_265_52 and k141_265_53 and k141_270_78) | -
KAS17: B-ketoacyl synthetase (n-C18:1) | Acetyl-CoA + 22 H+ + 8 Malonyl CoA + 15 Nicotinamide adenine dinucleotide phosphate - reduced => 8 CO2 + 9 Coenzyme A + 7 H2O + 15 Nicotinamide adenine dinucleotide phosphate + Octadecenoate (n-C18:1) | cytosol | - | (k141_265_49 and k141_265_51 and k141_265_52 and k141_265_53 and k141_293_35) or (k141_106_45 and k141_265_49 and k141_265_51 and k141_265_52 and k141_265_53 and k141_270_78) | -
KAS7: B-ketoacyl synthetase (n-C16:1) | Acetyl-CoA + 19 H+ + 7 Malonyl CoA + 13 Nicotinamide adenine dinucleotide phosphate - reduced => 7 CO2 + 8 Coenzyme A + 6 H2O + Hexadecenoate (n-C16:1) + 13 Nicotinamide adenine dinucleotide phosphate | cytosol | - | (k141_265_49 and k141_265_51 and k141_265_52 and k141_265_53 and k141_293_35) or (k141_106_45 and k141_265_49 and k141_265_51 and k141_265_52 and k141_265_53 and k141_270_78) | -